# Fructose and mannose metabolism - Neisseria meningitidis NZ-05/33 (serogroup B)
KEGG pathway nmz00051
Organism: Neisseria meningitidis NZ-05/33 (serogroup B) (Prokaryotes > Bacteria > Betaproteobacteria > Neisseria)
Derived from the reference map by orthology, which does not show that the pathway is active here.
Class: Metabolism > Carbohydrate metabolism

Reactions:
D-Mannose 6-phosphate <=> D-Mannose 1-phosphate (R01818, EC 5.4.2.8). Catalysed by phosphomannomutase / phosphoglucomutase: pgm (NMBNZ0533_0840).
D-Fructose 1,6-bisphosphate => D-Fructose 6-phosphate. D-Fructose 1,6-bisphosphate + H2O <=> D-Fructose 6-phosphate + Orthophosphate (R00762, EC 3.1.3.11). Catalysed by fructose-1,6-bisphosphatase I: NMBNZ0533_1083.
D-Fructose 1,6-bisphosphate <=> D-Glyceraldehyde 3-phosphate. D-Fructose 1,6-bisphosphate <=> Glycerone phosphate + D-Glyceraldehyde 3-phosphate (R01068, EC 4.1.2.13). Catalysed by fructose-bisphosphate aldolase, class II: fba (NMBNZ0533_0458).
D-Glyceraldehyde 3-phosphate <=> Glycerone phosphate (R01015, EC 5.3.1.1). Catalysed by triosephosphate isomerase (TIM): tpiA (NMBNZ0533_0441).
D-Fructose 1-phosphate <=> Glycerone phosphate + D-Glyceraldehyde (R02568, EC 4.1.2.13). Catalysed by fructose-bisphosphate aldolase, class II: fba.
D-Mannose => D-Mannose 6-phosphate. Protein N(pi)-phospho-L-histidine + D-Mannose <=> Protein histidine + D-Mannose 6-phosphate (R02630, EC 2.7.1.191). Catalysed by mannose PTS system EIIA component: NMBNZ0533_1978.
